One subsystem of AGORA2 Salmonella enterica subsp enterica serovar Enteritidis str CVM 81 2490, a genome-scale metabolic model of Salmonella enterica subsp enterica serovar Enteritidis str CVM 81 2490, version 2.01: 3 reactions and 2 genes.

- NADH + 2 Nitric oxide + 2 O2 => H+ + NAD+ + 2 Nitrate in the cytosol. nitric oxide dioxygenase (EC 1.14.12.17), encoded by 925131.3.185_88.peg.
- NADPH + 2 Nitric oxide + 2 O2 => H+ + NADP+ + 2 Nitrate in the cytosol. nitric oxide dioxygenase (EC 1.14.12.17), encoded by 925131.3.185_88.peg.
- H2O + 2 H+ + (-)-Ureidoglycolate => CO2 + glyoxylate + 2 Ammonium in the cytosol. Ureidoglycolate hydrolase (EC 3.5.3.19), encoded by SEEE2490_RS31560.

Subsystem: Nitrogen metabolism